One subsystem of Published model iBT721_fixed, a genome-scale metabolic model of Lactiplantibacillus plantarum WCFS1: 2 reactions and 2 genes.
The model file names no subsystems; reactions are grouped by the subsystem or pathway that their identifiers have in BiGG, VMH, KEGG or MetaCyc, so a group may be only a fragment of its pathway.

reaction | equation | compartment | EC | gene rule | PMID
UDP N acetylmuramoyl L alanyl D glutamate lysine synthetase alpha glutamate | ATP(4-) + L-Lysine + UDP-N-acetylmuramoyl-L-alanyl-D-glutamate -> ADP + 2 H+ + phosphate + UDP N acetylmuramoyl L alanyl D glutamyl L lysine | cytosol | 6.3.2.7 | lp_2380 | -
UDP N acetylmuramoyl L alanyl D glutamyl meso 2 6 diaminopimeloyl D alanyl D lactate synthetase | D Alanyl D lactate + ATP(4-) + UDP-N-acetylmuramoyl-L-alanyl-D-gamma-glutamyl-meso-2,6-diaminopimelate -> ADP + H+ + phosphate + UDP N acetylmuramoyl L alanyl D glutamyl meso 2 6 diaminopimeloyl D alanyl D lactate | cytosol | - | lp_0518 | -

Subsystem: Peptidoglycan Metabolism